One subsystem of AGORA2 Salmonella enterica subsp enterica serovar Newport str CVM 37978, a genome-scale metabolic model of Salmonella enterica subsp enterica serovar Newport str CVM 37978, version 2.01: 34 reactions and 63 genes.

reaction | equation | compartment | EC | gene rule | PMID
S-(2-Hydroxyacyl)glutathione hydrolase | H2O + S-(2-Hydroxyacyl)glutathione ⇌ 2-Hydroxy carboxylate + Reduced glutathione | cytosol | - | WP_000286124.1 | -
Lactoylglutathione Lyase | Reduced glutathione + methylglyoxal → (R)-S-lactoylglutathionate(1-) | cytosol | 4.4.1.5 | WP_001237787.1 or SEEN978_RS34110 | -
Hydroxyacylglutathione Hydrolase | H2O + (R)-S-lactoylglutathionate(1-) → Reduced glutathione + H+ + D-lactate | cytosol | 3.1.2.6 | (SEEN978_RS29915 or WP_001052773.1) or WP_000286124.1 | -
D-Lactate dehydrogenase irreversible | 2 Ferricytochrome c + D-lactate → 2 Ferrocytochrome C + 2 H+ + Pyruvate | cytosol | 1.1.2.4, 1.1.2.5 | WP_000095234.1 or SEEN978_RS40025 | -
2-aceto-2-hydroxybutanoate synthase | 2-Oxobutanoate + H+ + Pyruvate → (S)-2-Aceto-2-hydroxybutanoate + CO2 | cytosol | 2.2.1.6 | WP_000168439.1 | -
acetylenedicarboxylate carboxy-lyase (pyruvate-forming) | Acetylenedicarboxylate + H2O + H+ ⇌ CO2 + Pyruvate | cytosol | - | WP_001173251.1 | -
D-Lactate Dehydrogenase | D-lactate + NAD+ ⇌ H+ + NADH + Pyruvate | cytosol | 1.1.1.28 | (WP_000095234.1 or SEEN978_RS40025) or (SEEN978_RS40025 or WP_000095234.1) | -
pyruvate formate lyase | CoA + Pyruvate → Acetyl-CoA + Formate | cytosol | 2.3.1.54 | (SEEN978_RS43150 or SEEN978_RS36385 or SEEN978_RS33365 or SEEN978_RS28100) or (SEEN978_RS36380 or SEEN978_RS33370 or SEEN978_RS28110) | -
acetaldehyde dehydrogenase (acetylating) | Acetaldehyde + CoA + NAD+ ⇌ Acetyl-CoA + H+ + NADH | cytosol | 1.2.1.10 | SEEN978_RS37780 or SEEN978_RS41755 | -
Acetyl-CoA:carbon-dioxide ligase (ADP-forming) | Acetyl-CoA + Carboxybiotin-carboxyl-carrier protein → Holocarboxylase (biotin covalent bound to Lys residue of apoC) + Malonyl-CoA | cytosol | 6.4.1.2 | SEEN978_RS46090 and SEEN978_RS32015 | -
Pyruvate-flavodoxin oxidoreductase (EC 1.2.7.-) | Acetyl-CoA + CO2 + Reduced ferredoxin ⇌ CoA + Oxidized ferredoxin + H+ + Pyruvate | cytosol | 1.2.7.1 | SEEN978_RS41270 | -
pyruvate oxidase | H2O + Pyruvate + Ubiquinone-8 → Acetate + CO2 + Ubiquinol-8 | cytosol | 1.2.2.2 | SEEN978_RS36110 | -
acetate kinase | Acetate + ATP ⇌ Acetyl phosphate + ADP | cytosol | 2.7.2.1 | (WP_000095689.1 or SEEN978_RS43145 or SEEN978_RS46230) or (WP_000120647.1 or WP_001001860.1 or SEEN978_RS43145) | -
acylphosphatase (2) | Acetyl phosphate + H2O → Acetate + H+ + phosphate | cytosol | 3.6.1.7 | SEEN978_RS27810 | -
Pyrophosphate:acetate phosphotransferase | Acetate + Diphosphate → Acetyl phosphate + phosphate | cytosol | - | WP_000855337.1 or SEEN978_RS29465 or SEEN978_RS31255 or WP_000428751.1 | -
phosphotransacetylase | Acetyl-CoA + phosphate ⇌ Acetyl phosphate + CoA | cytosol | 2.3.1.8 | SEEN978_RS46225 or WP_000086692.1 | -
pyruvate decarboxylase | H+ + Pyruvate → Acetaldehyde + CO2 | cytosol | 4.1.1.1 | SEEN978_RS45895 or SEEN978_RS45895 | -
pyruvate oxidase | H+ + O2 + phosphate + Pyruvate → Acetyl phosphate + CO2 + Hydrogen peroxide | cytosol | 1.2.3.3 | WP_000815314.1 | -
D-lactate dehydrogenase | D-lactate + Ubiquinone-8 → Pyruvate + Ubiquinol-8 | cytosol | 1.1.2.4 | WP_000095234.1 or SEEN978_RS40025 | -
L-Citramalyl-CoA hydro-lyase | (3S)-citramalyl-CoA(5-) ⇌ H2O + itaconyl-CoA(5-) | cytosol | - | SEEN978_RS33730 | -
aldehyde dehydrogenase (aminoacetaldehyde, nad[c]) | Aminoacetaldehyde + H2O + NAD+ ⇌ Glycine + 2 H+ + NADH | cytosol | 1.2.1.3 | WP_000183994.1 or WP_000153505.1 or WP_001097680.1 or SEEN978_RS25790 | -
(R)-Acetoin racemase | (R)-Acetoin ⇌ (S)-Acetoin | cytosol | - | SEEN978_RS33195 or SEEN978_RS45815 or WP_000816284.1 | -
2-Oxogluterate synthase | CO2 + NADH + Succinyl-CoA → 2-Oxoglutarate + CoA + NAD+ | cytosol | 1.2.4.2, 1.8.1.4, 2.3.1.61 | SEEN978_RS44565 or WP_000972963.1 | -
alcohol dehydrogenase (glycerol) | D-Glyceraldehyde + H+ + NADH ⇌ Glycerol + NAD+ | cytosol | 1.1.1.1 | WP_000864924.1 or WP_000152553.1 or SEEN978_RS29560 or SEEN978_RS41755 or SEEN978_RS40870 | -
2-Hydroxyethylenedicarboxylate hydro-lyase | enol-Oxaloacetate ⇌ Acetylenedicarboxylate + H2O | cytosol | - | WP_001173251.1 | -
Lactaldehyde Dehydrogenase | H2O + (S)-lactaldehyde + NAD+ → 2 H+ + L-lactate + NADH | cytosol | 1.2.1.22 | SEEN978_RS44905 or SEEN978_RS33030 | -
S lactate acetaldehyde lyase formate forming | L-lactate → Acetaldehyde + Formate | cytosol | - | SEEN978_RS34670 | -
L-Lactate dehydrogenase, irreversible | 2 Ferricytochrome c + L-lactate → 2 Ferrocytochrome C + 2 H+ + Pyruvate | cytosol | - | SEEN978_RS35815 | -
L-Lactate dehydrogenase (ubiquinone) | L-lactate + Ubiquinone-8 → Pyruvate + Ubiquinol-8 | cytosol | 1.1.2.3 | SEEN978_RS35815 | -
L-Lactate dehydrogenase (menaquinone) | L-lactate + Menaquinone 8 → Menaquinol 8 + Pyruvate | cytosol | 1.1.2.3 | SEEN978_RS35815 | -
Lactaldehyde reductase (glycolaldehyde) | glycolaldehyde + H+ + NADH ⇌ 1,2-Ethanediol + NAD+ | cytosol | - | WP_000013570.1 or WP_000009249.1 or SEEN978_RS26605 | -
Malic Enzyme (NADP) | L-malate + NADP+ → CO2 + NADPH + Pyruvate | cytosol | 1.1.1.40 | SEEN978_RS37740 or WP_000344299.1 | -
Methylglyoxal Synthase | Dihydroxyacetone phosphate → methylglyoxal + phosphate | cytosol | 4.2.3.3 | SEEN978_RS27845 or WP_000424187.1 | -
phosphoenolpyruvate carboxylase | CO2 + H2O + Phosphoenolpyruvate → H+ + Oxaloacetate + phosphate | cytosol | 4.1.1.31 | WP_001005548.1 or SEEN978_RS33390 | -

Genes: WP_000286124.1, SEEN978_RS33730, WP_000183994.1, WP_000153505.1, WP_001097680.1, SEEN978_RS25790, SEEN978_RS37780, SEEN978_RS41755, SEEN978_RS46090, SEEN978_RS32015, WP_000168439.1, WP_000095689.1, SEEN978_RS43145, SEEN978_RS46230, WP_000120647.1, WP_001001860.1, WP_001173251.1, SEEN978_RS33195, SEEN978_RS45815, WP_000816284.1, SEEN978_RS27810, SEEN978_RS44565, WP_000972963.1, WP_000864924.1, WP_000152553.1, SEEN978_RS29560, SEEN978_RS40870, WP_000095234.1, SEEN978_RS40025, SEEN978_RS29915, WP_001052773.1, SEEN978_RS34670, SEEN978_RS44905, SEEN978_RS33030, WP_000013570.1, WP_000009249.1, SEEN978_RS26605, WP_001237787.1, SEEN978_RS34110, SEEN978_RS35815, SEEN978_RS37740, WP_000344299.1, SEEN978_RS27845, WP_000424187.1, SEEN978_RS43150, SEEN978_RS36385, SEEN978_RS33365, SEEN978_RS28100, SEEN978_RS36380, SEEN978_RS33370, SEEN978_RS28110, SEEN978_RS41270, SEEN978_RS36110, WP_001005548.1, SEEN978_RS33390, WP_000855337.1, SEEN978_RS29465, SEEN978_RS31255, WP_000428751.1, SEEN978_RS46225, WP_000086692.1, SEEN978_RS45895, WP_000815314.1

Subsystem: Pyruvate metabolism